Folate biosynthesis in Lactobacillus jensenii
Subsystem of 109790.33 (emmamglass/ProbioticsAndWomensHealth), a genome-scale metabolic model of Lactobacillus jensenii. It holds 6 reactions and 3 genes.
The model file names no subsystems; reactions are grouped by the subsystem or pathway that their identifiers have in BiGG, VMH, KEGG or MetaCyc, so a group may be only a fragment of its pathway.
Gene identifiers with a prefix, such as lje:BUE77_05935, appear to be sequence matches in KEGG and can belong to other species.

- Dihydropteroate + ATP + L-Glutamate -> Dihydrofolate + ADP + Phosphate + H+ in the cytosol. 7,8-dihydrofolate synthetase (EC 6.3.2.12, 6.3.2.17), encoded by lje:BUE77_05935.
- H2O + GTP -> Formamidopyrimidine nucleoside triphosphate + H+ in the cytosol. Gtp 8,9-Hydrolase (EC 3.5.4.16), encoded by gha:NCTC10459_00851.
- H2O + Formamidopyrimidine nucleoside triphosphate <-> 2,5-Diaminopyrimidine nucleoside triphosphate + Formate + H+ in the cytosol. Formamidopyrimidine Nucleoside Triphosphate Amidohydrolase (EC 3.5.4.16), encoded by gha:NCTC10459_00851.
- 2,5-Diaminopyrimidine nucleoside triphosphate <-> 2,5-Diamino-6-(5'-triphosphoryl-3',4'-trihydroxy-2'-oxopentyl)- amino-4-oxopyrimidine in the cytosol. 2,5-Diaminopyrimidine Nucleoside Triphosphate Mutase (EC 3.5.4.16), encoded by gha:NCTC10459_00851.
- 2,5-Diamino-6-(5'-triphosphoryl-3',4'-trihydroxy-2'-oxopentyl)- amino-4-oxopyrimidine -> H2O + 7,8-Dihydroneopterin 3'-triphosphate in the cytosol. 2-Amino-4-Hydroxy-6-(Erythro-1,2,3-Trihydroxypropyl) Dihydropteridine Triphosphate Hydrolase (EC 3.5.4.16), encoded by gha:NCTC10459_00851.
- 7,8-Dihydroneopterin 3'-triphosphate + 3 H2O -> Dihydroneopterin + 3 Phosphate + 2 H+ in the cytosol. 2-Amino-4-Hydroxy-6-(Erythro-1,2,3-Trihydroxypropyl) Dihydropteridine Triphosphate Phosphohydrolase (Alkaline Optimum) (EC 3.1.3.1), encoded by llm:llmg_1854.